One subsystem of FNED7-bin-1 (celawson87/reverseEcology), a genome-scale metabolic model of an organism or community that the file does not name: 4 reactions and 3 genes.
The model file names no subsystems; reactions are grouped by the subsystem or pathway that their identifiers have in BiGG, VMH, KEGG or MetaCyc, so a group may be only a fragment of its pathway.

1. rxn07875, EC 1.2.1.-, 1.2.1.86
   H2O + NAD + Geranial <-> NADH + 2 H+ + Geranic acid  (cytosol)
   Genes: FNED7-bin-1_CDS_2425 or FNED7-bin-1_CDS_2413

2. rxn07876, EC 1.2.1.-
   H2O + NAD + (R)-(+)-Citronellal <-> NADH + 2 H+ + Citronellate  (cytosol)
   Genes: FNED7-bin-1_CDS_2425 or FNED7-bin-1_CDS_2413

3. rxn07885, EC 1.2.1.-
   H2O + NAD + (S)-(-)-Citronellal <-> NADH + 2 H+ + Citronellate  (cytosol)
   Genes: FNED7-bin-1_CDS_2425 or FNED7-bin-1_CDS_2413

4. 3-hydroxy-5-methylhex-4-enoyl-CoA:NAD+ oxidoreductase, EC 1.1.1.35
   NAD + 3-Hydroxy-5-methylhex-4-enoyl-CoA <-> NADH + H+ + 5-Methyl-3-oxo-4-hexenoyl-CoA  (cytosol)
   Genes: FNED7-bin-1_CDS_2951

Genes: FNED7-bin-1_CDS_2425, FNED7-bin-1_CDS_2413, FNED7-bin-1_CDS_2951

Subsystem: Geraniol degradation